One subsystem of Path2Models BMID000000142151, a genome-scale metabolic model of Treponema pallidum subsp. pallidum (strain Chicago): 2 reactions and 2 genes.
The model assigns no subsystems; reactions are grouped by the KEGG pathway of their KEGG reaction, so a group may be only a fragment of its pathway. Arrows are two-way because the pipeline did not curate directions.

- H(+) + D-alanyl-D-alanine + ADP + phosphate ⇌ 2 D-alanine zwitterion + ATP in the intracellular. D-alanine:D-alanine ligase (ADP-forming) (EC 6.3.2.4), encoded by TPChic_0670. KEGG R01150.
- D-alanine zwitterion ⇌ L-alanine zwitterion in the intracellular. alanine racemase (EC 5.1.1.1), encoded by TPChic_0681. KEGG R00401.

Subsystem: D-Alanine metabolism